1795.26 (emmamglass/ProbioticsAndWomensHealth), a genome-scale metabolic model of Mycolicibacterium neoaurum: subsystems with one or two reactions
The model file names no subsystems; reactions are grouped by the subsystem or pathway that their identifiers have in BiGG, VMH, KEGG or MetaCyc, so a group may be only a fragment of its pathway.
Gene identifiers with a prefix, such as pseq:AD006_31815, appear to be sequence matches in KEGG and can belong to other species.

unsaturated, even numbered fatty acid beta-oxidation
1. Atech2 (rxn32636_c), EC 4.2.1.119, 4.2.1.17, 4.2.1.55
   3-Hydroxybutanoyl-CoA ⇌ H2O + Crotonyl-CoA  (cytosol)
   Genes: pseq:AD006_31815 or myn:MyAD_06365 or myn:MyAD_11340 or myn:MyAD_19315 or myn:MyAD_00230 or myn:MyAD_21195 or myn:MyAD_10210 or god:GKZ92_20450 or myn:MyAD_22515 or myn:MyAD_06075 or mgo:AFA91_28210 or myn:MyAD_23665 or myn:MyAD_20760 or myn:MyAD_06355 or paut:Pdca_66850 or myn:MyAD_07930 or myn:MyAD_24075 or sdf:ACG33_12435 or mne:D174_13415 or myn:MyAD_21190 or myn:MyAD_22015 or mye:AB431_01850 or dex:HWD60_13890 or mnv:MNVI_10300

N-Glycan biosynthesis
1. GDPmannose:dolichyl-phosphate O-beta-D-mannosyltransferase (rxn05918_c), EC 2.4.1.83
   GDP-mannose + Dolichyl phosphate + H+ ⇌ Dolichyl phosphate D-mannose + GDP  (cytosol)
   Genes: oai:OLEAN_C32750 or pyw:PYWP30_00685 or myn:MyAD_14200 or paut:Pdca_33030 or noa:BKM31_23635
2. Dolichyl-phosphate beta-glucosyltransferase (rxn31867_c), EC 2.4.1.117
   UDP-glucose + H+ + Dolichyl phosphate ⇌ Dolichyl beta-D-glucosyl phosphate + UDP  (cytosol)
   Genes: ttr:Tter_0104

patulin biosynthesis
1. Acyl-Coa:Malonyl-Coa C-Acyltransferase (Decarboxylating, Oxoacyl-Reducing, Thioester-Hydrolysing And Cyclizing) (rxn07218_c), EC 2.3.1.165
   3 Malonyl-CoA + NADPH + Acetyl-CoA + 3 H+ → 3 CO2 + 6-Methylsalicylate + H2O + NADP + 4 CoA  (cytosol)
   Genes: myn:MyAD_18460 or acta:C1701_26450

beta-alanine biosynthesis II
1. Propionate--Coa Ligase (rxn28089_c), EC 6.2.1.1, 6.2.1.17
   ATP + CoA + Propionate → PPi + AMP + H+ + Propionyl-CoA  (cytosol)
   Genes: rch:RUM_09930 or myn:MyAD_22565 or myn:MyAD_21495 or mdr:MDOR_33430 or arh:AHiyo8_44510 or mmi:MMAR_5155 or lok:Loa_02491 or myn:MyAD_24840 or msv:Mesil_1587

Phosphonate and phosphinate metabolism
1. Phosphonoacetate phosphonohydrolase (rxn00228_c), EC 3.11.1.2
   Fosfonet + H2O → Phosphate + Acetate + H+  (cytosol)
   Genes: mgo:AFA91_28195
2. N-acetyldemethylphosphinothricin:L-alanine:L-alanine ligase(AMP-forming) (rxn13979_c)
   N-Adpt + H2O + 3 ATP + 2 L-Alanine ⇌ N-Acetyldemethylphosphinothricin tripeptide + 3 PPi + 3 AMP + 6 H+  (cytosol)
   Genes: ag:CAJ14039 or ag:CAJ14037

molybdenum cofactor biosynthesis
1. ATP:molybdopterin adenylyltransferase (rxn16574_c), EC 2.7.7.75
   Molybdopterin + ATP ⇌ 5'-O-{[({[(5aR,8R,9aR)-2-amino-4-oxo-6-sulfanyl-7-sulfido-3,5,5a,8,9a,10-hexahydro-4H-pyrano[3,2-g]pteridin-8-yl]methoxy}phosphinato)oxy]phosphinato}adenosine + PPi  (cytosol)
   Genes: mtho:MOTHE_c21860 or rpne:NCTC8284_03738
2. Adenylyl-Molybdopterin:Molybdate Molybdate Transferase (Amp-Forming) (rxn16583_c), EC 2.10.1.1
   Molybdate + 5'-O-{[({[(5aR,8R,9aR)-2-amino-4-oxo-6-sulfanyl-7-sulfido-3,5,5a,8,9a,10-hexahydro-4H-pyrano[3,2-g]pteridin-8-yl]methoxy}phosphinato)oxy]phosphinato}adenosine + H+ ⇌ Mo-molybdopterin + H2O + AMP  (cytosol)
   Genes: myn:MyAD_21925 or myn:MyAD_04985 or iva:Isova_2221 or aai:AARI_04680 or lxl:KDY119_02433 or req:REQ_32790

base-degraded thiamine salvage
1. 4-amino-5-aminomethyl-2-methylpyrimidine aminohydrolase (rxn16839_c), EC 3.5.99.2
   Toxopyrimidine + NH3 → (4-amino-2-methylpyrimidin-5-yl)methanaminium + H2O + H+  (cytosol)
   Genes: myn:MyAD_03465 or myn:MyAD_03470

citrate lyase activation
1. Atp:3'-Dephospho-Coa 5-Triphosphoribosyltransferase (rxn09320_c), EC 2.4.2.52, 2.7.8.25
   Dephospho-CoA + ATP ⇌ 2'-(5''-triphosphoribosyl)-3'-dephospho-CoA + Adenine  (cytosol)
   Genes: auh:AWM75_07060

Ether lipid metabolism
1. R07385 (rxn33140_c), EC 3.1.4.4
   Plasmenylethanolamine + H2O ⇌ Aminoethanol + 2-Acyl-1-(1-alkenyl)-sn-glycero-3-phosphate + H+  (cytosol)
   Genes: tbd:Tbd_1474 or hna:Hneap_2217 or psal:PSLF89_139 or pspu:NA29_15260 or meso:BSQ44_02715

D-Arginine and D-ornithine metabolism
1. D-Threo-2,4-Diaminopentanoate:Nadp+ Oxidoreductase(Deaminating) (rxn02931_c), EC 1.4.1.12
   2,4-Diaminopentanoate + H2O + NADP ⇌ 2-Amino-4-oxopentanoate + NADPH + NH3 + H+  (cytosol)
   Genes: actw:F7P10_09665 or myn:MyAD_02990 or myn:MyAD_15040 or mmc:Mmcs_4914 or myn:MyAD_18045 or myn:MyAD_18695 or myn:MyAD_21230 or myn:MyAD_22260 or mdu:MDUV_00200
2. D-threo-2,4-diaminopentanoate:NAD+ oxidoreductase (deaminating) (rxn02930_c), EC 1.4.1.12
   H2O + NAD + 2,4-Diaminopentanoate ⇌ NADH + NH3 + H+ + 2-Amino-4-oxopentanoate  (cytosol)
   Genes: actw:F7P10_09665 or myn:MyAD_02990 or myn:MyAD_15040 or mmc:Mmcs_4914 or myn:MyAD_18045 or myn:MyAD_18695 or myn:MyAD_21230 or myn:MyAD_22260 or mdu:MDUV_00200

Aminoacyl-tRNA biosynthesis
1. Glu-Trna(Gln):L-Glutamine Amido-Ligase(Adp-Forming) (rxn10534_c), EC 6.3.5.7
   Glu-tRNA(Gln) + H2O + ATP + L-Glutamine ⇌ Gln-tRNA(Gln) + ADP + Phosphate + L-Glutamate + H+  (cytosol)
   Genes: myn:MyAD_10360 or myn:MyAD_10355 or myn:MyAD_10375
2. Asp-tRNA(Asn):L-glutamine amido-ligase (ADP-forming) (rxn11595_c), EC 6.3.5.6
   Asn-tRNA(Asn) + ADP + Phosphate + L-Glutamate + 2 H+ ⇌ Asp-tRNA(Asn) + H2O + ATP + L-Glutamine  (cytosol)
   Genes: myn:MyAD_10360 or myn:MyAD_10355 or myn:MyAD_10375

Ethylbenzene degradation
1. R05506 (rxn33363_c), EC 2.3.1.-, 2.3.1.16
   Benzoyl acetyl-CoA + CoA ⇌ Acetyl-CoA + Benzoyl-CoA  (cytosol)
   Genes: myn:MyAD_20810 or myn:MyAD_21250 or myv:G155_01880 or myn:MyAD_12460 or myn:MyAD_19520 or mye:AB431_25055 or muz:H4N58_00595

gallate degradation II
1. Gallate:oxygen 3,4-oxidoreductase (decyclizing) (rxn02532_c), EC 1.13.11.3
   Gallate + O2 → 2-Pyrone-4,6-dicarboxylate + H2O + H+  (cytosol)
   Genes: ams:AMIS_36670 or rhq:IM25_23010

pyruvate fermentation to acetate and lactate I
1. Pyruvate Dehydrogenase (rxn30418_c), EC 1.2.1.-, 1.2.1.M10, 1.2.4.1
   NAD + CoA + Pyruvate ⇌ NADH + CO2 + Acetyl-CoA  (cytosol)
   Genes: nbr:O3I_019205 or cthm:CFE_2278 or cox:E0W60_31765 or gsb:GSUB_12350 or nag:AArcMg_1569 or mcht:MCHIJ_48830 or myn:MyAD_19320 or myn:MyAD_17930 or myn:MyAD_05160 or myn:MyAD_19330 or sti:Sthe_3226 or myn:MyAD_19325 or sace:GIY23_15780

superpathway of cytosolic glycolysis (plants), pyruvate dehydrogenase and TCA cycle
1. 2-Oxoglutarate dehydrogenase complex (rxn17745_c), EC 1.2.1.M9, 1.2.4.2, 1.8.1.4
   NAD + CoA + 2-Oxoglutarate ⇌ NADH + CO2 + Succinyl-CoA  (cytosol)
   Genes: nbr:O3I_019205 or cthm:CFE_2278 or gob:Gobs_4170 or cox:E0W60_31765 or gsb:GSUB_12350 or myn:MyAD_05160 or myn:MyAD_17720 or sace:GIY23_15780

methanol oxidation to carbon dioxide
1. S-(Hydroxymethyl)Mycothiol:Nad+ Oxidoreductase (rxn15991_c), EC 1.1.1.306
   (1S,2R,3R,4S,5S,6R)-2,3,4,5,6-pentahydroxycyclohexyl 2-{[N-acetyl-S-(hydroxymethyl)-L-cysteinyl]amino}-2-deoxy-alpha-D-glucopyranoside + NAD ⇌ S-Formylmycothiol + NADH + H+  (cytosol)
   Genes: bfa:Bfae_21860 or myn:MyAD_18010 or mmv:MYCMA_0966

glycerol degradation V
1. Phosphoenolpyruvate:glycerone phosphotransferase (rxn00745_c), EC 2.7.1.121
   Glycerone + Phosphoenolpyruvate → Pyruvate + Glycerone-phosphate  (cytosol)
   Genes: lne:FZC33_06400 or cstr:CBE89_06235 or pdx:Psed_2973

Clavulanic acid biosynthesis
1. clavulanate:NADP+ oxidoreductase (rxn14321_c)
   Clavulanate-9-aldehyde + NADPH + H+ ⇌ Clavulanate + NADP  (cytosol)
   Genes: sclf:BB341_07840 or svi:Svir_33490

Puromycin biosynthesis
1. rxn03942 (rxn03942_c), EC 2.3.-.-
   N6,N6,O-Trimethylpuromycin-5'-phosphate + Acetyl-CoA → N-Acetyl-N6,N6,O-tridemethylpuromycin-5'-phosphate + CoA + H+  (cytosol)
   Genes: ag:AAA64928
2. R05677 (rxn25582_c)
   N-Acetylpuromycin + H2O ⇌ Puromycin + Acetate  (cytosol)
   Genes: ag:CAA63158

superpathway of seleno-compound metabolism
1. O3-Acetyl-L-serine acetate-lyase (adding hydrogen sulfide) (rxn35480_c), EC 2.5.1.47
   O-Acetyl-L-serine + Selenide ⇌ Selenocysteine + Acetate  (cytosol)
   Genes: nfa:PNF1_240 or pfla:Pflav_073950 or myn:MyAD_24930

lactose degradation II
1. 3-Ketolactose Hydrolase (rxn38162_c), EC 3.2.1.23
   3-Ketolactose + H2O ⇌ 3-Keto-beta-D-galactose + beta-D-Glucose  (cytosol)
   Genes: mvq:MYVA_4836 or myn:MyAD_22655 or msp:Mspyr1_11080

Glycosphingolipid biosynthesis - ganglio series
1. N-Acetyl-D-galactosaminyl-(N-acetylneuraminyl)-D-galactosyl-D- glucosylceramide N-acetylhexosaminohydrolase (rxn15478_c), EC 3.2.1.52
   GM2 + H2O ⇌ N-Acetyl-beta-D-galactosamine + GM3  (cytosol)
   Genes: sst:SSUST3_0785

Bisphenol degradation
1. 4-Hydroxyacetophenone Monooxygenase (rxn17099_c), EC 1.14.13.84
   4'-Hydroxyacetophenone + NADPH + O2 → 4-Hydroxyphenylacetate + H2O + NADP  (cytosol)
   Genes: gta:BCM27_11715 or mir:OCQ_24960 or myn:MyAD_03140

L-lysine degradation VI
1. L-Lysine:2-oxoglutarate 6-aminotransferase (rxn00317_c), EC 2.6.1.36
   2-Oxoglutarate + L-Lysine ⇌ 2-Aminoadipate 6-semialdehyde + L-Glutamate  (cytosol)
   Genes: myn:MyAD_08005

Lipoic acid metabolism
1. octanoyl-[acp]:protein N6-octanoyltransferase (rxn07580_c), EC 2.3.1.181
   Apoprotein + Octanoyl-ACP ⇌ Protein N6-(octanoyl)lysine + H+ + ACP  (cytosol)
   Genes: myn:MyAD_17730

Phenylpropanoid biosynthesis
1. Beta-D-Glucosyl-2-Coumarinate Glucohydrolase (rxn33569_c), EC 3.2.1.21
   beta-D-Glucosyl-2-coumarinate + H2O ⇌ 2-Coumarinate + beta-D-Glucose  (cytosol)
   Genes: salh:HMF8227_00894 or now:GBF35_11770 or lxy:O159_27230 or mfol:DXT68_14260 or myn:MyAD_11050 or noa:BKM31_32915
2. S-Adenosyl-L-Methionine:Caffeoyl-Coa 3-O-Methyltransferase (rxn33703_c), EC 2.1.1.104
   5-Hydroxyferuloyl-CoA + S-Adenosyl-L-methionine ⇌ Sinapoyl-CoA + S-Adenosyl-homocysteine + H+  (cytosol)
   Genes: tco:Theco_1395 or rrs:RoseRS_2965

cyanate degradation
1. Carbonic acid hydro-lyase (rxn37640_c), EC 4.2.1.1
   H+ + H2CO3 ⇌ H2O + CO2  (cytosol)
   Genes: myn:MyAD_11545 or mauu:NCTC10437_03674 or alg:AQULUS_11450 or myn:MyAD_24445

D-Alanine metabolism
1. ALAR (rxn38030_c), EC 5.1.1.1
   L-Alanine ⇌ D-Alanine  (cytosol)
   Genes: rrs:RoseRS_2559 or coa:DR71_1499 or myn:MyAD_07260
2. ALAALAr (rxn38070_c), EC 6.3.2.4
   ATP + 2 D-Alanine → Ala-Ala + ADP + Phosphate + H+  (cytosol)
   Genes: myn:MyAD_10530 or sall:SAZ_04970

phenazine-1-carboxylate biosynthesis
1. (2S)-2-Amino-4-Deoxychorismate:L-Glutamate Aminotransferase (rxn13801_c), EC 2.6.1.86
   L-Glutamine + Chorismate ⇌ 2-amino-2-deoxyisochorismic acid + L-Glutamate  (cytosol)
   Genes: mste:MSTE_00260

acetyl-CoA fermentation to butanoate II
1. (S)-3-Hydroxybutanoyl-CoA:NADP+ oxidoreductase (rxn03861_c), EC 1.1.1.157, 1.1.1.36
   3-Hydroxybutanoyl-CoA + NADP ⇌ NADPH + H+ + Acetoacetyl-CoA  (cytosol)
   Genes: mne:D174_05305

Biosynthesis of type II polyketide products
1. rxn04527 (rxn04527_c)
   (S)-DNPA + 2 H+ ⇌ 5-Deoxodihydrokalafungin  (cytosol)
   Genes: sdv:BN159_2506
2. epsilon-rhodomycin-T acylhydrolase (rxn16178_c)
   epsilon-Rhodomycin T + H2O ⇌ 15-Demethoxy-epsilon-rhodomycin + H+ + Methanol  (cytosol)
   Genes: ag:AAA83422

Dioxin degradation
1. Salicylate Nadh Oxygen Oxidoreductase 1 Hydroxylating Decarboxylating (rxn31404_c), EC 1.14.13.1
   SALC + NADH + O2 + 2 H+ → H2O + NAD + CO2 + Catechol  (cytosol)
   Genes: ais:BUW96_28700 or rsu:NHU_01945 or pig:EGT29_00785

Biosynthesis of vancomycin group antibiotics
1. rxn04476 (rxn04476_c)
   dTDP-3-amino-2,3,6-trideoxy-D-threo-hexopyranos-4-ulose + S-Adenosyl-L-methionine → dTDP-3-amino-2,3,6-trideoxy-C-methyl-D-erythro-hexopyranos-4-ulose + S-Adenosyl-homocysteine + H+  (cytosol)
   Genes: ahm:TL08_05820

rebeccamycin biosynthesis
1. 4'-demethylrebeccamycin D-glucose-lyase (rxn16412_c), EC 4.3.3.5
   1,11-dichloro-12-(beta-D-glucopyranosyl)-12,13-dihydro-5H-indolo[2,3-a]pyrrolo[3,4-c]carbazole-5,7(6H)-dione + H2O ⇌ Dichloroarcyriaflavin A + beta-D-Glucose  (cytosol)
   Genes: ag:BAC10673

bile acid 7alpha-dehydroxylation
1. 7alpha,12alpha-dihydroxy-3-oxochol-4-enoate hydro-lyase (rxn05066_c), EC 4.2.1.106
   7alpha,12alpha-Dihydroxy-3-oxochol-4-enoate → 12alpha-Hydroxy-3-oxochola-4,6-dienoate + H2O  (cytosol)
   Genes: ag:AAC45413

Butirosin and neomycin biosynthesis
1. FMNH2:NAD+ oxidoreductase (rxn03974_c), EC 1.5.1.-, 1.5.1.29, 1.5.1.39
   NAD + FMNH2 ⇌ NADH + FMN + H+  (cytosol)
   Genes: lae:LBAT_1462

enterobacterial common antigen biosynthesis
1. Udp-N-Acetyl-D-Glucosamine:Undecaprenyl-Phosphate N-Acetyl-D-Glucosamine Phosphotransferase (rxn08040_c), EC 2.7.8.33
   UDP-N-acetylglucosamine + Undecaprenylphosphate ⇌ Undecaprenyl diphospho N-acetyl-glucosamine + UMP  (cytosol)
   Genes: myn:MyAD_19845

iron reduction and absorption
1. RXN-9458.ce (rxn25583_c)
   2 Fe2+ [extracellular] ⇌ 2 Fe2+ [cytosol]

capsaicin biosynthesis
1. RXN-8926 (rxn25238_c)
   3 H2O + H+ + Isobutyryl-CoA + 2 Malonyl-acyl-carrierprotein- ⇌ (E)-8-methyl-6-nonenoate + 4 O2 + CoA + 2 ACP  (cytosol)
2. rxn41088_c
   9 NADPH + 8 H+ + Isobutyryl-CoA + 2 Malonyl-acyl-carrierprotein- ⇌ 5 H2O + 9 NADP + CoA + 2 ACP + (E)-8-methyl-6-nonenoate  (cytosol)

L-lysine biosynthesis I
1. L-Aspartate-4-Semialdehyde Hydro-Lyase (Adding Pyruvate And Cyclizing) (rxn01644_c), EC 4.2.1.52
   Pyruvate + L-Aspartate4-semialdehyde → Dihydrodipicolinate + 2 H2O + H+  (cytosol)

L-methionine biosynthesis IV (archaea)
1. rxn41427_c, EC 2.8.1.m
   3 H+ + H2S + L-Aspartate4-semialdehyde + 2 Reduced-ferredoxins ⇌ H2O + Homocysteine + 2 Oxidized-ferredoxins  (cytosol)

superpathway of phospholipid biosynthesis I (bacteria)
1. Acyl-Coa:Sn-Glycerol-3-Phosphate 1-O-Acyltransferase (rxn10204_c), EC 2.3.1.15
   Glycerol-3-phosphate + strcoa ⇌ CoA + 1-octadecanoyl-sn-glycerol 3-phosphate  (cytosol)

nitrogen fixation I (ferredoxin)
1. NITROGENASE-RXN (rxn20289_c), EC 1.18.6.1
   16 H2O + 16 ATP + N2 + 8 Reduced-ferredoxins ⇌ 16 ADP + 16 Phosphate + 2 NH3 + 6 H+ + H2 + 8 Oxidized-ferredoxins  (cytosol)